Metabolic pathways - Alcaligenes sp. NLF5-7 (part 1 of 5)
KEGG pathway alcn01100
Organism: Alcaligenes sp. NLF5-7 (Prokaryotes > Bacteria > Betaproteobacteria > Alcaligenes)
Genes are placed on KEGG's reference pathway by orthology. The organism may not use every step.
Only part of this genome's gene assignments is listed here.
Class: Pathway map

Fatty acid biosynthesis, elongation (module M00083, complete in this genome):
1) Acetyl-[acyl-carrier protein] + Malonyl-[acyl-carrier protein] <=> Acetoacetyl-[acp]. Acetyl-[acyl-carrier protein] + Malonyl-[acyl-carrier protein] <=> Acetoacetyl-[acp] + CO2 + Acyl-carrier protein (R04355, EC 2.3.1.179). Catalysed by 3-oxoacyl-[acyl-carrier-protein] synthase II: fabF (MID00_14305).
2) Acetoacetyl-[acp] <=> (3R)-3-Hydroxybutanoyl-[acyl-carrier protein]. Reaction R04533.
3) (3R)-3-Hydroxybutanoyl-[acyl-carrier protein] <=> But-2-enoyl-[acyl-carrier protein]. (3R)-3-Hydroxybutanoyl-[acyl-carrier protein] <=> But-2-enoyl-[acyl-carrier protein] + H2O (R04428, EC 4.2.1.59). Catalysed by 3-hydroxyacyl-[acyl-carrier-protein] dehydratase: fabZ (MID00_17270).
4) But-2-enoyl-[acyl-carrier protein] <=> Butyryl-[acp]. Butyryl-[acp] + NAD+ <=> But-2-enoyl-[acyl-carrier protein] + NADH + H+ (R04429, EC 1.3.1.9). Catalysed by enoyl-[acyl-carrier protein] reductase I: fabI (MID00_11615). Alternatively: Butyryl-[acp] + NADP+ <=> But-2-enoyl-[acyl-carrier protein] + NADPH + H+ (R04430, EC 1.3.1.10). Catalysed by enoyl-[acyl-carrier protein] reductase I: fabI.
5) Butyryl-[acp] + Malonyl-[acyl-carrier protein] <=> 3-Oxohexanoyl-[acp]. Butyryl-[acp] + Malonyl-[acyl-carrier protein] <=> 3-Oxohexanoyl-[acp] + CO2 + Acyl-carrier protein (R04952, EC 2.3.1.179). Catalysed by 3-oxoacyl-[acyl-carrier-protein] synthase II: fabF.
6) 3-Oxohexanoyl-[acp] <=> (3R)-3-Hydroxyhexanoyl-[acyl-carrier protein]. Reaction R04953.
7) (3R)-3-Hydroxyhexanoyl-[acyl-carrier protein] <=> trans-Hex-2-enoyl-[acp]. (3R)-3-Hydroxyhexanoyl-[acyl-carrier protein] <=> trans-Hex-2-enoyl-[acp] + H2O (R04954, EC 4.2.1.59). Catalysed by 3-hydroxyacyl-[acyl-carrier-protein] dehydratase: fabZ.
8) trans-Hex-2-enoyl-[acp] <=> Hexanoyl-[acp]. Hexanoyl-[acp] + NAD+ <=> trans-Hex-2-enoyl-[acp] + NADH + H+ (R04955, EC 1.3.1.9). Catalysed by enoyl-[acyl-carrier protein] reductase I: fabI. Alternatively: Hexanoyl-[acp] + NADP+ <=> trans-Hex-2-enoyl-[acp] + NADPH + H+ (R04956, EC 1.3.1.10). Catalysed by enoyl-[acyl-carrier protein] reductase I: fabI.
9) Hexanoyl-[acp] + Malonyl-[acyl-carrier protein] <=> 3-Oxooctanoyl-[acp]. Hexanoyl-[acp] + Malonyl-[acyl-carrier protein] <=> 3-Oxooctanoyl-[acp] + CO2 + Acyl-carrier protein (R04957, EC 2.3.1.179). Catalysed by 3-oxoacyl-[acyl-carrier-protein] synthase II: fabF.
10) 3-Oxooctanoyl-[acp] <=> (3R)-3-Hydroxyoctanoyl-[acyl-carrier protein]. Reaction R04536.
11) (3R)-3-Hydroxyoctanoyl-[acyl-carrier protein] <=> trans-Oct-2-enoyl-[acp]. (3R)-3-Hydroxyoctanoyl-[acyl-carrier protein] <=> trans-Oct-2-enoyl-[acp] + H2O (R04537, EC 4.2.1.59). Catalysed by 3-hydroxyacyl-[acyl-carrier-protein] dehydratase: fabZ.
12) trans-Oct-2-enoyl-[acp] <=> Octanoyl-[acp]. Octanoyl-[acp] + NAD+ <=> trans-Oct-2-enoyl-[acp] + NADH + H+ (R04958, EC 1.3.1.9). Catalysed by enoyl-[acyl-carrier protein] reductase I: fabI. Alternatively: Octanoyl-[acp] + NADP+ <=> trans-Oct-2-enoyl-[acp] + NADPH + H+ (R04959, EC 1.3.1.10). Catalysed by enoyl-[acyl-carrier protein] reductase I: fabI.
13) Octanoyl-[acp] + Malonyl-[acyl-carrier protein] <=> 3-Oxodecanoyl-[acp]. Octanoyl-[acp] + Malonyl-[acyl-carrier protein] <=> 3-Oxodecanoyl-[acp] + CO2 + Acyl-carrier protein (R04960, EC 2.3.1.179). Catalysed by 3-oxoacyl-[acyl-carrier-protein] synthase II: fabF.
14) 3-Oxodecanoyl-[acp] <=> (3R)-3-Hydroxydecanoyl-[acyl-carrier protein]. Reaction R04534.
15) (3R)-3-Hydroxydecanoyl-[acyl-carrier protein] <=> trans-Dec-2-enoyl-[acp]. (3R)-3-Hydroxydecanoyl-[acyl-carrier protein] <=> trans-Dec-2-enoyl-[acp] + H2O (R04535, EC 4.2.1.59). Catalysed by 3-hydroxyacyl-[acyl-carrier-protein] dehydratase: fabZ.
16) trans-Dec-2-enoyl-[acp] <=> Decanoyl-[acp]. Decanoyl-[acp] + NAD+ <=> trans-Dec-2-enoyl-[acp] + NADH + H+ (R04961, EC 1.3.1.9). Catalysed by enoyl-[acyl-carrier protein] reductase I: fabI. Alternatively: Decanoyl-[acp] + NADP+ <=> trans-Dec-2-enoyl-[acp] + NADPH + H+ (R04962, EC 1.3.1.10). Catalysed by enoyl-[acyl-carrier protein] reductase I: fabI.
17) Decanoyl-[acp] + Malonyl-[acyl-carrier protein] <=> 3-Oxododecanoyl-[acp]. Decanoyl-[acp] + Malonyl-[acyl-carrier protein] <=> 3-Oxododecanoyl-[acp] + CO2 + Acyl-carrier protein (R04963, EC 2.3.1.179). Catalysed by 3-oxoacyl-[acyl-carrier-protein] synthase II: fabF.
18) 3-Oxododecanoyl-[acp] <=> (3R)-3-Hydroxydodecanoyl-[acyl-carrier protein]. Reaction R04964.
19) (3R)-3-Hydroxydodecanoyl-[acyl-carrier protein] <=> trans-Dodec-2-enoyl-[acp]. (3R)-3-Hydroxydodecanoyl-[acyl-carrier protein] <=> trans-Dodec-2-enoyl-[acp] + H2O (R04965, EC 4.2.1.59). Catalysed by 3-hydroxyacyl-[acyl-carrier-protein] dehydratase: fabZ.
20) trans-Dodec-2-enoyl-[acp] <=> Dodecanoyl-[acyl-carrier protein]. Dodecanoyl-[acyl-carrier protein] + NAD+ <=> trans-Dodec-2-enoyl-[acp] + NADH + H+ (R04724, EC 1.3.1.9). Catalysed by enoyl-[acyl-carrier protein] reductase I: fabI. Alternatively: Dodecanoyl-[acyl-carrier protein] + NADP+ <=> trans-Dodec-2-enoyl-[acp] + NADPH + H+ (R04725, EC 1.3.1.10). Catalysed by enoyl-[acyl-carrier protein] reductase I: fabI.
21) Dodecanoyl-[acyl-carrier protein] + Malonyl-[acyl-carrier protein] <=> 3-Oxotetradecanoyl-[acp]. Dodecanoyl-[acyl-carrier protein] + Malonyl-[acyl-carrier protein] <=> 3-Oxotetradecanoyl-[acp] + CO2 + Acyl-carrier protein (R04726, EC 2.3.1.179). Catalysed by 3-oxoacyl-[acyl-carrier-protein] synthase II: fabF.
22) 3-Oxotetradecanoyl-[acp] <=> (3R)-3-Hydroxytetradecanoyl-[acyl-carrier protein]. Reaction R04566.
23) (3R)-3-Hydroxytetradecanoyl-[acyl-carrier protein] <=> trans-Tetradec-2-enoyl-[acp]. (3R)-3-Hydroxytetradecanoyl-[acyl-carrier protein] <=> trans-Tetradec-2-enoyl-[acp] + H2O (R04568, EC 4.2.1.59). Catalysed by 3-hydroxyacyl-[acyl-carrier-protein] dehydratase: fabZ.
24) trans-Tetradec-2-enoyl-[acp] <=> Tetradecanoyl-[acp]. Tetradecanoyl-[acp] + NAD+ <=> trans-Tetradec-2-enoyl-[acp] + NADH + H+ (R04966, EC 1.3.1.9). Catalysed by enoyl-[acyl-carrier protein] reductase I: fabI. Alternatively: Tetradecanoyl-[acp] + NADP+ <=> trans-Tetradec-2-enoyl-[acp] + NADPH + H+ (R04967, EC 1.3.1.10). Catalysed by enoyl-[acyl-carrier protein] reductase I: fabI.
25) Tetradecanoyl-[acp] + Malonyl-[acyl-carrier protein] <=> 3-Oxohexadecanoyl-[acp]. Tetradecanoyl-[acp] + Malonyl-[acyl-carrier protein] <=> 3-Oxohexadecanoyl-[acp] + CO2 + Acyl-carrier protein (R04968, EC 2.3.1.179). Catalysed by 3-oxoacyl-[acyl-carrier-protein] synthase II: fabF.
26) 3-Oxohexadecanoyl-[acp] <=> (3R)-3-Hydroxypalmitoyl-[acyl-carrier protein]. Reaction R04543.
27) (3R)-3-Hydroxypalmitoyl-[acyl-carrier protein] <=> trans-Hexadec-2-enoyl-[acp]. (3R)-3-Hydroxypalmitoyl-[acyl-carrier protein] <=> trans-Hexadec-2-enoyl-[acp] + H2O (R04544, EC 4.2.1.59). Catalysed by 3-hydroxyacyl-[acyl-carrier-protein] dehydratase: fabZ.
28) trans-Hexadec-2-enoyl-[acp] <=> Hexadecanoyl-[acp]. Hexadecanoyl-[acp] + NAD+ <=> trans-Hexadec-2-enoyl-[acp] + NADH + H+ (R04969, EC 1.3.1.9). Catalysed by enoyl-[acyl-carrier protein] reductase I: fabI. Alternatively: Hexadecanoyl-[acp] + NADP+ <=> trans-Hexadec-2-enoyl-[acp] + NADPH + H+ (R04970, EC 1.3.1.10). Catalysed by enoyl-[acyl-carrier protein] reductase I: fabI.

De novo purine biosynthesis, PRPP + glutamine => IMP (module M00048, complete in this genome):
1) 5-Phospho-alpha-D-ribose 1-diphosphate + L-Glutamine <=> 5-Phosphoribosylamine. 5-Phosphoribosylamine + Diphosphate + L-Glutamate <=> L-Glutamine + 5-Phospho-alpha-D-ribose 1-diphosphate + H2O (R01072, EC 2.4.2.14). Catalysed by amidophosphoribosyltransferase: purF (MID00_17185).
2) 5-Phosphoribosylamine <=> 5'-Phosphoribosylglycinamide. ATP + 5-Phosphoribosylamine + Glycine <=> ADP + Orthophosphate + 5'-Phosphoribosylglycinamide (R04144, EC 6.3.4.13). Catalysed by phosphoribosylamine---glycine ligase: purD (MID00_14700).
3) 5'-Phosphoribosylglycinamide <=> 5'-Phosphoribosyl-N-formylglycinamide. 10-Formyltetrahydrofolate + 5'-Phosphoribosylglycinamide <=> Tetrahydrofolate + 5'-Phosphoribosyl-N-formylglycinamide (R04325, EC 2.1.2.2). Catalysed by phosphoribosylglycinamide formyltransferase 1: purN (MID00_20135). Alternatively: Formate + ATP + 5'-Phosphoribosylglycinamide <=> ADP + Orthophosphate + 5'-Phosphoribosyl-N-formylglycinamide (R06974, EC 6.3.1.21). Catalysed by phosphoribosylglycinamide formyltransferase 2: purT (MID00_17910).
4) 5'-Phosphoribosyl-N-formylglycinamide <=> 2-(Formamido)-N1-(5'-phosphoribosyl)acetamidine. ATP + 5'-Phosphoribosyl-N-formylglycinamide + L-Glutamine + H2O <=> ADP + Orthophosphate + 2-(Formamido)-N1-(5'-phosphoribosyl)acetamidine + L-Glutamate (R04463, EC 6.3.5.3). Catalysed by phosphoribosylformylglycinamidine synthase: purL (MID00_19470).
5) 2-(Formamido)-N1-(5'-phosphoribosyl)acetamidine <=> Aminoimidazole ribotide. ATP + 2-(Formamido)-N1-(5'-phosphoribosyl)acetamidine <=> ADP + Orthophosphate + Aminoimidazole ribotide (R04208, EC 6.3.3.1). Catalysed by phosphoribosylformylglycinamidine cyclo-ligase: purM (MID00_03225).
6) Aminoimidazole ribotide <=> 5-Carboxyamino-1-(5-phospho-D-ribosyl)imidazole. Reaction R07404.
7) 5-Carboxyamino-1-(5-phospho-D-ribosyl)imidazole <=> 1-(5-Phospho-D-ribosyl)-5-amino-4-imidazolecarboxylate (R07405, EC 5.4.99.18). Catalysed by 5-(carboxyamino)imidazole ribonucleotide mutase: purE (MID00_03705).
8) 1-(5-Phospho-D-ribosyl)-5-amino-4-imidazolecarboxylate <=> 1-(5'-Phosphoribosyl)-5-amino-4-(N-succinocarboxamide)-imidazole. ATP + 1-(5-Phospho-D-ribosyl)-5-amino-4-imidazolecarboxylate + L-Aspartate <=> ADP + Orthophosphate + 1-(5'-Phosphoribosyl)-5-amino-4-(N-succinocarboxamide)-imidazole (R04591, EC 6.3.2.6). Catalysed by phosphoribosylaminoimidazole-succinocarboxamide synthase: MID00_03710.
9) 1-(5'-Phosphoribosyl)-5-amino-4-(N-succinocarboxamide)-imidazole <=> 1-(5'-Phosphoribosyl)-5-amino-4-imidazolecarboxamide. 1-(5'-Phosphoribosyl)-5-amino-4-(N-succinocarboxamide)-imidazole <=> Fumarate + 1-(5'-Phosphoribosyl)-5-amino-4-imidazolecarboxamide (R04559, EC 4.3.2.2). Catalysed by adenylosuccinate lyase: purB (MID00_14860).
10) 1-(5'-Phosphoribosyl)-5-amino-4-imidazolecarboxamide <=> 1-(5'-Phosphoribosyl)-5-formamido-4-imidazolecarboxamide. 10-Formyltetrahydrofolate + 1-(5'-Phosphoribosyl)-5-amino-4-imidazolecarboxamide <=> Tetrahydrofolate + 1-(5'-Phosphoribosyl)-5-formamido-4-imidazolecarboxamide (R04560, EC 2.1.2.3). Catalysed by phosphoribosylaminoimidazolecarboxamide formyltransferase / IMP cyclohydrolase: purH (MID00_12445).
11) 1-(5'-Phosphoribosyl)-5-formamido-4-imidazolecarboxamide <=> IMP. IMP + H2O <=> 1-(5'-Phosphoribosyl)-5-formamido-4-imidazolecarboxamide (R01127, EC 3.5.4.10). Catalysed by phosphoribosylaminoimidazolecarboxamide formyltransferase / IMP cyclohydrolase: purH.

Valine/isoleucine biosynthesis, pyruvate => valine / 2-oxobutanoate => isoleucine (module M00019, complete in this genome):
1) Pyruvate <=> (S)-2-Acetolactate. (S)-2-Acetolactate + CO2 <=> 2 Pyruvate (R00226, EC 2.2.1.6). Catalysed by acetolactate synthase I/III small subunit: ilvN (MID00_13930).
2) (S)-2-Acetolactate <=> 3-Hydroxy-3-methyl-2-oxobutanoic acid (R05071, EC 1.1.1.86). Catalysed by ketol-acid reductoisomerase: ilvC (MID00_13935).
3) 3-Hydroxy-3-methyl-2-oxobutanoic acid => (R)-2,3-Dihydroxy-3-methylbutanoate. (R)-2,3-Dihydroxy-3-methylbutanoate + NADP+ <=> 3-Hydroxy-3-methyl-2-oxobutanoic acid + NADPH + H+ (R04440, EC 1.1.1.86). Catalysed by ketol-acid reductoisomerase: ilvC.
Alternative to steps 2-3: (S)-2-Acetolactate => (R)-2,3-Dihydroxy-3-methylbutanoate. (R)-2,3-Dihydroxy-3-methylbutanoate + NADP+ <=> (S)-2-Acetolactate + NADPH + H+ (R04439, EC 1.1.1.86). Catalysed by ketol-acid reductoisomerase: ilvC.
4) (R)-2,3-Dihydroxy-3-methylbutanoate <=> 3-Methyl-2-oxobutanoic acid. (R)-2,3-Dihydroxy-3-methylbutanoate <=> 3-Methyl-2-oxobutanoic acid + H2O (R04441, EC 4.2.1.9). Catalysed by dihydroxy-acid dehydratase: ilvD (MID00_05845), ilvD (MID00_09240).
5) 3-Methyl-2-oxobutanoic acid <=> L-Valine. Reaction R01214.
6) New starting compound: 2-Oxobutanoate <=> (S)-2-Aceto-2-hydroxybutanoate. Pyruvate + 2-Oxobutanoate <=> (S)-2-Aceto-2-hydroxybutanoate + CO2 (R08648, EC 2.2.1.6). Catalysed by acetolactate synthase I/III small subunit: ilvN.
7) (S)-2-Aceto-2-hydroxybutanoate <=> (R)-3-Hydroxy-3-methyl-2-oxopentanoate (R05069, EC 1.1.1.86). Catalysed by ketol-acid reductoisomerase: ilvC.
8) (R)-3-Hydroxy-3-methyl-2-oxopentanoate => (R)-2,3-Dihydroxy-3-methylpentanoate. (R)-2,3-Dihydroxy-3-methylpentanoate + NADP+ <=> (R)-3-Hydroxy-3-methyl-2-oxopentanoate + NADPH + H+ (R05068, EC 1.1.1.86). Catalysed by ketol-acid reductoisomerase: ilvC.
9) (R)-2,3-Dihydroxy-3-methylpentanoate <=> (S)-3-Methyl-2-oxopentanoic acid. (R)-2,3-Dihydroxy-3-methylpentanoate <=> (S)-3-Methyl-2-oxopentanoic acid + H2O (R05070, EC 4.2.1.9). Catalysed by dihydroxy-acid dehydratase: ilvD.
10) (S)-3-Methyl-2-oxopentanoic acid <=> L-Isoleucine. Reaction R02199.

Heme biosynthesis, plants and bacteria, glutamate => heme (module M00121, complete in this genome):
1) L-Glutamate <=> L-Glutamyl-tRNA(Glu). tRNA(Glu) + L-Glutamate + ATP <=> L-Glutamyl-tRNA(Glu) + Diphosphate + AMP (R05578, EC 6.1.1.17). Catalysed by glutamyl-tRNA synthetase: gltX (MID00_11160).
2) L-Glutamyl-tRNA(Glu) <=> (S)-4-Amino-5-oxopentanoate. L-Glutamyl-tRNA(Glu) + NADPH + H+ <=> (S)-4-Amino-5-oxopentanoate + tRNA(Glu) + NADP+ (R04109, EC 1.2.1.70). Catalysed by glutamyl-tRNA reductase: hemA (MID00_09985).
3) (S)-4-Amino-5-oxopentanoate <=> 5-Aminolevulinate. 5-Aminolevulinate <=> (S)-4-Amino-5-oxopentanoate (R02272, EC 5.4.3.8). Catalysed by glutamate-1-semialdehyde 2,1-aminomutase: hemL (MID00_11010).
4) 5-Aminolevulinate <=> Porphobilinogen. 2 5-Aminolevulinate <=> Porphobilinogen + 2 H2O (R00036, EC 4.2.1.24). Catalysed by porphobilinogen synthase: hemB (MID00_08570).
5) Porphobilinogen <=> Hydroxymethylbilane. 4 Porphobilinogen + H2O <=> Hydroxymethylbilane + 4 Ammonia (R00084, EC 2.5.1.61). Catalysed by hydroxymethylbilane synthase: hemC (MID00_16185).
6) Hydroxymethylbilane <=> Uroporphyrinogen III. Reaction R03165.
7) Uroporphyrinogen III <=> Coproporphyrinogen III. Uroporphyrinogen III <=> Coproporphyrinogen III + 4 CO2 (R03197, EC 4.1.1.37). Catalysed by uroporphyrinogen decarboxylase: hemE (MID00_06260).
8) Coproporphyrinogen III <=> Protoporphyrinogen IX. Coproporphyrinogen III + Oxygen <=> Protoporphyrinogen IX + 2 CO2 + 2 H2O (R03220, EC 1.3.3.3). Catalysed by coproporphyrinogen III oxidase: hemF (MID00_14695). Alternatively: Coproporphyrinogen III + 2 S-Adenosyl-L-methionine <=> Protoporphyrinogen IX + 2 CO2 + 2 L-Methionine + 2 5'-Deoxyadenosine (R06895, EC 1.3.98.3). Catalysed by oxygen-independent coproporphyrinogen III oxidase: hemN (MID00_16055).
9) Protoporphyrinogen IX <=> Protoporphyrin. Reaction R03222 or R09489 or R12605.
10) Protoporphyrin <=> Heme. Protoporphyrin + Fe2+ <=> Heme + 2 H+ (R00310, EC 4.98.1.1). Catalysed by protoporphyrin/coproporphyrin ferrochelatase: hemH (MID00_13660).

Histidine biosynthesis, PRPP => histidine (module M00026, complete in this genome):
1) 5-Phospho-alpha-D-ribose 1-diphosphate <=> 1-(5-Phospho-D-ribosyl)-ATP. 1-(5-Phospho-D-ribosyl)-ATP + Diphosphate <=> ATP + 5-Phospho-alpha-D-ribose 1-diphosphate (R01071, EC 2.4.2.17). Catalysed by ATP phosphoribosyltransferase: hisG (MID00_09410); ATP phosphoribosyltransferase regulatory subunit: MID00_15630.
2) 1-(5-Phospho-D-ribosyl)-ATP <=> Phosphoribosyl-AMP. Reaction R04035.
3) Phosphoribosyl-AMP <=> 5-(5-Phospho-D-ribosylaminoformimino)-1-(5-phosphoribosyl)-imidazole-4-carboxamide. Phosphoribosyl-AMP + H2O <=> 5-(5-Phospho-D-ribosylaminoformimino)-1-(5-phosphoribosyl)-imidazole-4-carboxamide (R04037, EC 3.5.4.19). Catalysed by phosphoribosyl-AMP cyclohydrolase: hisI (MID00_09380), hisI (MID00_19365).
4) 5-(5-Phospho-D-ribosylaminoformimino)-1-(5-phosphoribosyl)-imidazole-4-carboxamide <=> N-(5'-Phospho-D-1'-ribulosylformimino)-5-amino-1-(5''-phospho-D-ribosyl)-4-imidazolecarboxamide (R04640, EC 5.3.1.16). Catalysed by phosphoribosylformimino-5-aminoimidazole carboxamide ribotide isomerase: hisA (MID00_09390).
5) N-(5'-Phospho-D-1'-ribulosylformimino)-5-amino-1-(5''-phospho-D-ribosyl)-4-imidazolecarboxamide <=> D-erythro-1-(Imidazol-4-yl)glycerol 3-phosphate. N-(5'-Phospho-D-1'-ribulosylformimino)-5-amino-1-(5''-phospho-D-ribosyl)-4-imidazolecarboxamide + L-Glutamine <=> D-erythro-1-(Imidazol-4-yl)glycerol 3-phosphate + 1-(5'-Phosphoribosyl)-5-amino-4-imidazolecarboxamide + L-Glutamate (R04558, EC 4.3.2.10). Catalysed by imidazole glycerol-phosphate synthase subunit HisF: hisF (MID00_09385); imidazole glycerol-phosphate synthase subunit HisH: hisH (MID00_09395).
6) D-erythro-1-(Imidazol-4-yl)glycerol 3-phosphate <=> 3-(Imidazol-4-yl)-2-oxopropyl phosphate. D-erythro-1-(Imidazol-4-yl)glycerol 3-phosphate <=> 3-(Imidazol-4-yl)-2-oxopropyl phosphate + H2O (R03457, EC 4.2.1.19). Catalysed by imidazoleglycerol-phosphate dehydratase: hisB (MID00_09400).
7) 3-(Imidazol-4-yl)-2-oxopropyl phosphate <=> L-Histidinol phosphate. L-Histidinol phosphate + 2-Oxoglutarate <=> 3-(Imidazol-4-yl)-2-oxopropyl phosphate + L-Glutamate (R03243, EC 2.6.1.9). Catalysed by histidinol-phosphate aminotransferase: hisC (MID00_15605).
8) L-Histidinol phosphate <=> L-Histidinol. Reaction R03013.
9) L-Histidinol <=> L-Histidinal. L-Histidinol + NAD+ <=> L-Histidinal + NADH + H+ (R03012, EC 1.1.1.23). Catalysed by histidinol dehydrogenase: hisD (MID00_09405).
10) L-Histidinal <=> L-Histidine. L-Histidinal + H2O + NAD+ <=> L-Histidine + NADH + H+ (R01163, EC 1.1.1.23). Catalysed by histidinol dehydrogenase: hisD.

Deoxyribonucleotide biosynthesis, ADP/GDP/CDP/UDP => dATP/dGTP/dCTP/dUTP (module M00053, complete in this genome):
1) ADP <=> dADP. dADP + Thioredoxin disulfide + H2O <=> Thioredoxin + ADP (R02017, EC 1.17.4.1). Catalysed by ribonucleoside-diphosphate reductase alpha chain: nrdA (MID00_03545); ribonucleoside-diphosphate reductase beta chain: nrdB (MID00_03540).
2) dADP <=> dATP. ATP + dADP <=> ADP + dATP (R01137, EC 2.7.4.6). Catalysed by nucleoside-diphosphate kinase: ndk (MID00_15565).
3) New starting compound: GDP <=> dGDP. dGDP + Thioredoxin disulfide + H2O <=> GDP + Thioredoxin (R02019, EC 1.17.4.1). Catalysed by ribonucleoside-diphosphate reductase alpha chain: nrdA; ribonucleoside-diphosphate reductase beta chain: nrdB.
4) dGDP <=> dGTP. ATP + dGDP <=> ADP + dGTP (R01857, EC 2.7.4.6). Catalysed by nucleoside-diphosphate kinase: ndk.
5) New starting compound: CDP <=> dCDP. dCDP + Thioredoxin disulfide + H2O <=> Thioredoxin + CDP (R02024, EC 1.17.4.1). Catalysed by ribonucleoside-diphosphate reductase alpha chain: nrdA; ribonucleoside-diphosphate reductase beta chain: nrdB.
6) dCDP <=> dCTP. ATP + dCDP <=> ADP + dCTP (R02326, EC 2.7.4.6). Catalysed by nucleoside-diphosphate kinase: ndk.
7) New starting compound: UDP <=> dUDP. dUDP + Thioredoxin disulfide + H2O <=> Thioredoxin + UDP (R02018, EC 1.17.4.1). Catalysed by ribonucleoside-diphosphate reductase alpha chain: nrdA; ribonucleoside-diphosphate reductase beta chain: nrdB.
8) dUDP <=> dUTP. ATP + dUDP <=> ADP + dUTP (R02331, EC 2.7.4.6). Catalysed by nucleoside-diphosphate kinase: ndk.

Benzoate degradation, benzoate => catechol / methylbenzoate => methylcatechol (module M00551, complete in this genome):
1) Benzoate <=> (1R,6S)-1,6-Dihydroxycyclohexa-2,4-diene-1-carboxylate. Benzoate + NADH + H+ + Oxygen <=> (1R,6S)-1,6-Dihydroxycyclohexa-2,4-diene-1-carboxylate + NAD+ (R05621, EC 1.14.12.10). Catalysed by benzoate/toluate 1,2-dioxygenase subunit beta: benB (MID00_18835); benzoate/toluate 1,2-dioxygenase reductase component: benC (MID00_18830).
2) (1R,6S)-1,6-Dihydroxycyclohexa-2,4-diene-1-carboxylate <=> Catechol. (1R,6S)-1,6-Dihydroxycyclohexa-2,4-diene-1-carboxylate + NAD+ <=> Catechol + NADH + CO2 + H+ (R00813, EC 1.3.1.25). Catalysed by dihydroxycyclohexadiene carboxylate dehydrogenase: MID00_18825.
3) New starting compound: Toluate <=> cis-1,2-Dihydroxy-4-methylcyclohexa-3,5-diene-1-carboxylate. Toluate + Oxygen + NADH + H+ <=> cis-1,2-Dihydroxy-4-methylcyclohexa-3,5-diene-1-carboxylate + NAD+ (R05290, EC 1.14.12.-). Catalysed by benzoate/toluate 1,2-dioxygenase subunit beta: benB; benzoate/toluate 1,2-dioxygenase reductase component: benC.
4) cis-1,2-Dihydroxy-4-methylcyclohexa-3,5-diene-1-carboxylate <=> 4-Methylcatechol. cis-1,2-Dihydroxy-4-methylcyclohexa-3,5-diene-1-carboxylate + NAD+ <=> 4-Methylcatechol + CO2 + NADH + H+ (R05292, EC 1.3.1.67). Catalysed by dihydroxycyclohexadiene carboxylate dehydrogenase: MID00_18825.
5) New starting compound: o-Toluate <=> 1,2-Dihydroxy-6-methylcyclohexa-3,5-dienecarboxylate. o-Toluate + Oxygen + NADH + H+ <=> 1,2-Dihydroxy-6-methylcyclohexa-3,5-dienecarboxylate + NAD+ (R05428, EC 1.14.12.-). Catalysed by benzoate/toluate 1,2-dioxygenase subunit beta: benB; benzoate/toluate 1,2-dioxygenase reductase component: benC.
6) 1,2-Dihydroxy-6-methylcyclohexa-3,5-dienecarboxylate <=> 2,3-Dihydroxytoluene. 1,2-Dihydroxy-6-methylcyclohexa-3,5-dienecarboxylate + NAD+ <=> 2,3-Dihydroxytoluene + NADH + CO2 + H+ (R05314, EC 1.3.1.68). Catalysed by dihydroxycyclohexadiene carboxylate dehydrogenase: MID00_18825.
7) New starting compound: m-Methylbenzoate <=> 1,6-Dihydroxy-5-methylcyclohexa-2,4-dienecarboxylate. m-Methylbenzoate + NADH + Oxygen + H+ <=> 1,6-Dihydroxy-5-methylcyclohexa-2,4-dienecarboxylate + NAD+ (R05665, EC 1.14.12.-). Catalysed by benzoate/toluate 1,2-dioxygenase subunit beta: benB; benzoate/toluate 1,2-dioxygenase reductase component: benC.
8) 1,6-Dihydroxy-5-methylcyclohexa-2,4-dienecarboxylate <=> 2,3-Dihydroxytoluene. 1,6-Dihydroxy-5-methylcyclohexa-2,4-dienecarboxylate + NAD+ <=> 2,3-Dihydroxytoluene + CO2 + NADH + H+ (R05309, EC 1.3.1.-). Catalysed by dihydroxycyclohexadiene carboxylate dehydrogenase: MID00_18825.

Citrate cycle, first carbon oxidation, oxaloacetate => 2-oxoglutarate (module M00010, complete in this genome):
1) Oxaloacetate + Acetyl-CoA <=> Citrate. Citrate + CoA <=> Acetyl-CoA + H2O + Oxaloacetate (R00351, EC 2.3.3.1, 2.3.3.5). Catalysed by citrate synthase: gltA (MID00_01875); 2-methylcitrate synthase: prpC (MID00_01935).
2) Citrate <=> Isocitrate. Citrate <=> cis-Aconitate + H2O (R01325, EC 4.2.1.3). Catalysed by aconitate hydratase 2 / 2-methylisocitrate dehydratase: acnB (MID00_01950); aconitate hydratase A / 2-methylisocitrate dehydratase: acnA (MID00_00350), acnA (MID00_09185). Then: Isocitrate <=> cis-Aconitate + H2O (R01900, EC 4.2.1.3). Catalysed by aconitate hydratase 2 / 2-methylisocitrate dehydratase: acnB; aconitate hydratase A / 2-methylisocitrate dehydratase: acnA. Alternatively: Citrate <=> Isocitrate (R01324, EC 4.2.1.3). Catalysed by aconitate hydratase 2 / 2-methylisocitrate dehydratase: acnB; aconitate hydratase A / 2-methylisocitrate dehydratase: acnA.
3) Isocitrate <=> 2-Oxoglutarate. Isocitrate + NADP+ <=> Oxalosuccinate + NADPH + H+ (R01899, EC 1.1.1.42). Catalysed by isocitrate dehydrogenase: icd (MID00_13820). Then: Oxalosuccinate <=> 2-Oxoglutarate + CO2 (R00268, EC 1.1.1.42). Catalysed by isocitrate dehydrogenase: icd. Alternatively: Isocitrate + NADP+ <=> 2-Oxoglutarate + CO2 + NADPH + H+ (R00267, EC 1.1.1.42). Catalysed by isocitrate dehydrogenase: icd.

Lysine biosynthesis, succinyl-DAP pathway, aspartate => lysine (module M00016, complete in this genome):
1) L-Aspartate <=> 4-Phospho-L-aspartate. Reaction R00480.
2) 4-Phospho-L-aspartate <=> L-Aspartate 4-semialdehyde. L-Aspartate 4-semialdehyde + Orthophosphate + NADP+ <=> 4-Phospho-L-aspartate + NADPH + H+ (R02291, EC 1.2.1.11). Catalysed by aspartate-semialdehyde dehydrogenase: asd (MID00_16740).
3) L-Aspartate 4-semialdehyde <=> (2S,4S)-4-Hydroxy-2,3,4,5-tetrahydrodipicolinate. Reaction R10147.
4) (2S,4S)-4-Hydroxy-2,3,4,5-tetrahydrodipicolinate <=> 2,3,4,5-Tetrahydrodipicolinate. 2,3,4,5-Tetrahydrodipicolinate + NAD+ + H2O <=> (2S,4S)-4-Hydroxy-2,3,4,5-tetrahydrodipicolinate + NADH + H+ (R04198, EC 1.17.1.8). Catalysed by 4-hydroxy-tetrahydrodipicolinate reductase: dapB (MID00_13630). Alternatively: 2,3,4,5-Tetrahydrodipicolinate + NADP+ + H2O <=> (2S,4S)-4-Hydroxy-2,3,4,5-tetrahydrodipicolinate + NADPH + H+ (R04199, EC 1.17.1.8). Catalysed by 4-hydroxy-tetrahydrodipicolinate reductase: dapB.
5) 2,3,4,5-Tetrahydrodipicolinate <=> N-Succinyl-2-L-amino-6-oxoheptanedioate. Succinyl-CoA + 2,3,4,5-Tetrahydrodipicolinate + H2O <=> CoA + N-Succinyl-2-L-amino-6-oxoheptanedioate (R04365, EC 2.3.1.117). Catalysed by 2,3,4,5-tetrahydropyridine-2,6-dicarboxylate N-succinyltransferase: dapD (MID00_20050).
6) N-Succinyl-2-L-amino-6-oxoheptanedioate <=> N-Succinyl-LL-2,6-diaminoheptanedioate. Reaction R04475.
7) N-Succinyl-LL-2,6-diaminoheptanedioate <=> LL-2,6-Diaminoheptanedioate. N-Succinyl-LL-2,6-diaminoheptanedioate + H2O <=> Succinate + LL-2,6-Diaminoheptanedioate (R02734, EC 3.5.1.18). Catalysed by succinyl-diaminopimelate desuccinylase: dapE (MID00_20055).
8) LL-2,6-Diaminoheptanedioate <=> meso-2,6-Diaminoheptanedioate (R02735, EC 5.1.1.7). Catalysed by diaminopimelate epimerase: dapF (MID00_05920).
9) meso-2,6-Diaminoheptanedioate <=> L-Lysine. meso-2,6-Diaminoheptanedioate <=> L-Lysine + CO2 (R00451, EC 4.1.1.20). Catalysed by diaminopimelate decarboxylase: lysA (MID00_08600).

UDP-MurNAc biosynthesis, Fru-6P => UDP-MurNAc (module M00995, complete in this genome):
1) D-Fructose 6-phosphate <=> D-Glucosamine 6-phosphate. L-Glutamine + D-Fructose 6-phosphate <=> L-Glutamate + D-Glucosamine 6-phosphate (R00768, EC 2.6.1.16). Catalysed by glutamine---fructose-6-phosphate transaminase (isomerizing): glmS (MID00_09020).
2) D-Glucosamine 6-phosphate <=> alpha-D-Glucosamine 1-phosphate. alpha-D-Glucosamine 1-phosphate <=> D-Glucosamine 6-phosphate (R02060, EC 5.4.2.10). Catalysed by phosphoglucosamine mutase: glmM (MID00_02960).
3) alpha-D-Glucosamine 1-phosphate <=> N-Acetyl-alpha-D-glucosamine 1-phosphate. Acetyl-CoA + alpha-D-Glucosamine 1-phosphate <=> CoA + N-Acetyl-alpha-D-glucosamine 1-phosphate (R05332, EC 2.3.1.157). Catalysed by bifunctional UDP-N-acetylglucosamine pyrophosphorylase / glucosamine-1-phosphate N-acetyltransferase: glmU (MID00_09005).
4) N-Acetyl-alpha-D-glucosamine 1-phosphate <=> UDP-N-acetyl-alpha-D-glucosamine. UTP + N-Acetyl-alpha-D-glucosamine 1-phosphate <=> Diphosphate + UDP-N-acetyl-alpha-D-glucosamine (R00416, EC 2.7.7.23). Catalysed by bifunctional UDP-N-acetylglucosamine pyrophosphorylase / glucosamine-1-phosphate N-acetyltransferase: glmU.
5) UDP-N-acetyl-alpha-D-glucosamine <=> UDP-N-acetyl-3-(1-carboxyvinyl)-D-glucosamine. Phosphoenolpyruvate + UDP-N-acetyl-alpha-D-glucosamine <=> UDP-N-acetyl-3-(1-carboxyvinyl)-D-glucosamine + Orthophosphate (R00660, EC 2.5.1.7). Catalysed by UDP-N-acetylglucosamine 1-carboxyvinyltransferase: murA (MID00_09415).
6) UDP-N-acetyl-3-(1-carboxyvinyl)-D-glucosamine <=> UDP-N-acetylmuramate. UDP-N-acetylmuramate + NAD+ <=> UDP-N-acetyl-3-(1-carboxyvinyl)-D-glucosamine + NADH + H+ (R03191, EC 1.3.1.98). Catalysed by UDP-N-acetylmuramate dehydrogenase: murB (MID00_13595). Alternatively: UDP-N-acetylmuramate + NADP+ <=> UDP-N-acetyl-3-(1-carboxyvinyl)-D-glucosamine + NADPH + H+ (R03192, EC 1.3.1.98). Catalysed by UDP-N-acetylmuramate dehydrogenase: murB.

Shikimate pathway, phosphoenolpyruvate + erythrose-4P => chorismate (module M00022, complete in this genome):
1) Phosphoenolpyruvate + D-Erythrose 4-phosphate <=> 2-Dehydro-3-deoxy-D-arabino-heptonate 7-phosphate. Phosphoenolpyruvate + D-Erythrose 4-phosphate + H2O <=> 2-Dehydro-3-deoxy-D-arabino-heptonate 7-phosphate + Orthophosphate (R01826, EC 2.5.1.54). Catalysed by 3-deoxy-7-phosphoheptulonate synthase: aroG (MID00_14825).
2) 2-Dehydro-3-deoxy-D-arabino-heptonate 7-phosphate <=> 3-Dehydroquinate. 2-Dehydro-3-deoxy-D-arabino-heptonate 7-phosphate <=> 3-Dehydroquinate + Orthophosphate (R03083, EC 4.2.3.4). Catalysed by 3-dehydroquinate synthase: aroB (MID00_08620).
3) 3-Dehydroquinate <=> 3-Dehydroshikimate. 3-Dehydroquinate <=> 3-Dehydroshikimate + H2O (R03084, EC 4.2.1.10). Catalysed by 3-dehydroquinate dehydratase II: aroQ (MID00_11090).
4) 3-Dehydroshikimate <=> Shikimate. Shikimate + NADP+ <=> 3-Dehydroshikimate + NADPH + H+ (R02413, EC 1.1.1.25). Catalysed by shikimate dehydrogenase: aroE (MID00_11060).
5) Shikimate <=> Shikimate 3-phosphate. Reaction R02412.
6) Shikimate 3-phosphate <=> 5-O-(1-Carboxyvinyl)-3-phosphoshikimate. Phosphoenolpyruvate + Shikimate 3-phosphate <=> Orthophosphate + 5-O-(1-Carboxyvinyl)-3-phosphoshikimate (R03460, EC 2.5.1.19). Catalysed by 3-phosphoshikimate 1-carboxyvinyltransferase: aroA (MID00_15165).
7) 5-O-(1-Carboxyvinyl)-3-phosphoshikimate <=> Chorismate. 5-O-(1-Carboxyvinyl)-3-phosphoshikimate <=> Chorismate + Orthophosphate (R01714, EC 4.2.3.5). Catalysed by chorismate synthase: aroC (MID00_16690).

Glycolysis, core module involving three-carbon compounds (module M00002, complete in this genome):
1) Glycerone phosphate <=> D-Glyceraldehyde 3-phosphate. D-Glyceraldehyde 3-phosphate <=> Glycerone phosphate (R01015, EC 5.3.1.1). Catalysed by triosephosphate isomerase (TIM): tpiA (MID00_13970).
2) D-Glyceraldehyde 3-phosphate <=> 3-Phospho-D-glyceroyl phosphate. D-Glyceraldehyde 3-phosphate + Orthophosphate + NAD+ <=> 3-Phospho-D-glyceroyl phosphate + NADH + H+ (R01061, EC 1.2.1.12). Catalysed by glyceraldehyde 3-phosphate dehydrogenase (phosphorylating): gap (MID00_03745).
3) 3-Phospho-D-glyceroyl phosphate <=> 3-Phospho-D-glycerate. ATP + 3-Phospho-D-glycerate <=> ADP + 3-Phospho-D-glyceroyl phosphate (R01512, EC 2.7.2.3). Catalysed by phosphoglycerate kinase: MID00_03740.
4) 3-Phospho-D-glycerate <=> 2-Phospho-D-glycerate. 2-Phospho-D-glycerate <=> 3-Phospho-D-glycerate (R01518, EC 5.4.2.11). Catalysed by 2,3-bisphosphoglycerate-dependent phosphoglycerate mutase: gpmA (MID00_10255).
5) 2-Phospho-D-glycerate <=> Phosphoenolpyruvate. 2-Phospho-D-glycerate <=> Phosphoenolpyruvate + H2O (R00658, EC 4.2.1.11). Catalysed by enolase 1/2/3: eno (MID00_14495).
6) Phosphoenolpyruvate <=> Pyruvate. ATP + Pyruvate <=> ADP + Phosphoenolpyruvate (R00200, EC 2.7.1.40). Catalysed by pyruvate kinase: pyk (MID00_04520).

Tryptophan biosynthesis, chorismate => tryptophan (module M00023, complete in this genome):
1) Chorismate <=> Anthranilate. Chorismate + Ammonia <=> Anthranilate + Pyruvate + H2O (R00985, EC 4.1.3.27). Catalysed by anthranilate synthase component I: trpE (MID00_06675). Alternatively: Chorismate + L-Glutamine <=> Anthranilate + Pyruvate + L-Glutamate (R00986, EC 4.1.3.27). Catalysed by anthranilate synthase component I: trpE.
2) Anthranilate <=> N-(5-Phospho-D-ribosyl)anthranilate. N-(5-Phospho-D-ribosyl)anthranilate + Diphosphate <=> Anthranilate + 5-Phospho-alpha-D-ribose 1-diphosphate (R01073, EC 2.4.2.18). Catalysed by anthranilate phosphoribosyltransferase: trpD (MID00_06685).
3) N-(5-Phospho-D-ribosyl)anthranilate <=> 1-(2-Carboxyphenylamino)-1-deoxy-D-ribulose 5-phosphate. Reaction R03509.
4) 1-(2-Carboxyphenylamino)-1-deoxy-D-ribulose 5-phosphate <=> Indoleglycerol phosphate. 1-(2-Carboxyphenylamino)-1-deoxy-D-ribulose 5-phosphate <=> Indoleglycerol phosphate + CO2 + H2O (R03508, EC 4.1.1.48). Catalysed by indole-3-glycerol phosphate synthase: trpC (MID00_06690), trpC (MID00_10615).
5) Indoleglycerol phosphate <=> L-Tryptophan. L-Serine + Indoleglycerol phosphate <=> L-Tryptophan + D-Glyceraldehyde 3-phosphate + H2O (R02722, EC 4.2.1.20). Catalysed by tryptophan synthase alpha chain: trpA (MID00_14220).

Ornithine biosynthesis, glutamate => ornithine (module M00028, complete in this genome):
1) L-Glutamate <=> N-Acetyl-L-glutamate. Acetyl-CoA + L-Glutamate <=> CoA + N-Acetyl-L-glutamate (R00259, EC 2.3.1.1). Catalysed by glutamate N-acetyltransferase / amino-acid N-acetyltransferase: argJ (MID00_10995); amino-acid N-acetyltransferase: argA (MID00_01405).
2) N-Acetyl-L-glutamate <=> N-Acetyl-L-glutamate 5-phosphate. ATP + N-Acetyl-L-glutamate <=> ADP + N-Acetyl-L-glutamate 5-phosphate (R02649, EC 2.7.2.8). Catalysed by acetylglutamate kinase: argB (MID00_10290).
